One subsystem of ecModel_batch (SysBioChalmers/EnzymeConstrained_humanModels), a genome-scale metabolic model of Homo sapiens: 3275 reactions and 360 genes (part 10 of 14).

reaction | equation | compartment | EC | gene rule | PMID
(reversible) (No15) | 1.8519e-05 prot_Q56NI9 [extracellular] + pmet_HMR_0158_REV [cytosol] => butyryl-CoA [mitochondria] + L-carnitine [cytosol] | several | - | ESCO2 | -
(reversible) (No16) | 0.00038389 prot_Q643R3 [extracellular] + pmet_HMR_0158_REV [cytosol] => butyryl-CoA [mitochondria] + L-carnitine [cytosol] | several | - | LPCAT4 | -
(reversible) (No17) | 2.0966e-06 prot_O43820 [extracellular] + pmet_HMR_0158_REV [cytosol] => butyryl-CoA [mitochondria] + L-carnitine [cytosol] | several | - | HYAL3 | -
(reversible) (No18) | 1.8519e-05 prot_Q9NXB9 [extracellular] + pmet_HMR_0158_REV [cytosol] => butyryl-CoA [mitochondria] + L-carnitine [cytosol] | several | - | ELOVL2 | -
(No2) | 4.6296e-05 prot_Q6PCB7 [extracellular] + pmet_HMR_0225 [extracellular] => palmitolate [cytosol] | several | - | SLC27A1 | -
(No3) | 4.6296e-05 prot_Q5K4L6 [extracellular] + pmet_HMR_0225 [extracellular] => palmitolate [cytosol] | several | - | SLC27A3 | -
(No4) | 4.6296e-05 prot_Q01469 [extracellular] + pmet_HMR_0225 [extracellular] => palmitolate [cytosol] | several | - | FABP5 | -
(No5) | 4.6296e-05 prot_Q6P1M0 [extracellular] + pmet_HMR_0225 [extracellular] => palmitolate [cytosol] | several | - | SLC27A4 | -
(No6) | 4.6296e-05 prot_P51161 [extracellular] + pmet_HMR_0225 [extracellular] => palmitolate [cytosol] | several | - | FABP6 | -
HMR 0239 | ATP [cytosol] + H2O [cytosol] + margaric acid [cytosol] => ADP [cytosol] + H+ [cytosol] + margaric acid [extracellular] + Pi [cytosol] | several | - | ABCA1 | -
(arm) | margaric acid => pmet_HMR_0236 | extracellular | - | FABP3 or SLC27A1 or SLC27A3 or FABP5 or SLC27A4 or FABP6 | -
(No1) | 4.6296e-05 prot_P05413 [extracellular] + pmet_HMR_0236 [extracellular] => margaric acid [cytosol] | several | - | FABP3 | -
(No2) | 4.6296e-05 prot_Q6PCB7 [extracellular] + pmet_HMR_0236 [extracellular] => margaric acid [cytosol] | several | - | SLC27A1 | -
(No3) | 4.6296e-05 prot_Q5K4L6 [extracellular] + pmet_HMR_0236 [extracellular] => margaric acid [cytosol] | several | - | SLC27A3 | -
(No4) | 4.6296e-05 prot_Q01469 [extracellular] + pmet_HMR_0236 [extracellular] => margaric acid [cytosol] | several | - | FABP5 | -
(No5) | 4.6296e-05 prot_Q6P1M0 [extracellular] + pmet_HMR_0236 [extracellular] => margaric acid [cytosol] | several | - | SLC27A4 | -
(No6) | 4.6296e-05 prot_P51161 [extracellular] + pmet_HMR_0236 [extracellular] => margaric acid [cytosol] | several | - | FABP6 | -
HMR 0253 | ATP [cytosol] + H2O [cytosol] + stearate [cytosol] => ADP [cytosol] + H+ [cytosol] + Pi [cytosol] + stearate [extracellular] | several | - | ABCA1 | -
(arm) | stearate => pmet_HMR_0248 | extracellular | - | FABP3 or SLC27A1 or SLC27A3 or FABP5 or SLC27A4 or FABP6 | -
(No1) | 0.0044803 prot_P05413 [extracellular] + pmet_HMR_0248 [extracellular] => stearate [cytosol] | several | - | FABP3 | -
(No2) | 0.0044803 prot_Q6PCB7 [extracellular] + pmet_HMR_0248 [extracellular] => stearate [cytosol] | several | - | SLC27A1 | -
(No3) | 0.0044803 prot_Q5K4L6 [extracellular] + pmet_HMR_0248 [extracellular] => stearate [cytosol] | several | - | SLC27A3 | -
(No4) | 0.0044803 prot_Q01469 [extracellular] + pmet_HMR_0248 [extracellular] => stearate [cytosol] | several | - | FABP5 | -
(No5) | 0.0044803 prot_Q6P1M0 [extracellular] + pmet_HMR_0248 [extracellular] => stearate [cytosol] | several | - | SLC27A4 | -
(No6) | 0.0044803 prot_P51161 [extracellular] + pmet_HMR_0248 [extracellular] => stearate [cytosol] | several | - | FABP6 | -
(arm) | Na+ + stearate => pmet_HMR_8941 | extracellular | - | SLC27A1 or SLC27A3 or SLC27A4 | -
(No1) | 0.0044803 prot_Q6PCB7 [extracellular] + pmet_HMR_8941 [extracellular] => Na+ [cytosol] + stearate [cytosol] | several | - | SLC27A1 | -
(No2) | 0.0044803 prot_Q5K4L6 [extracellular] + pmet_HMR_8941 [extracellular] => Na+ [cytosol] + stearate [cytosol] | several | - | SLC27A3 | -
(No3) | 0.0044803 prot_Q6P1M0 [extracellular] + pmet_HMR_8941 [extracellular] => Na+ [cytosol] + stearate [cytosol] | several | - | SLC27A4 | -
HMR_0265 | ATP [cytosol] + H2O [cytosol] + oleate [cytosol] => ADP [cytosol] + H+ [cytosol] + oleate [extracellular] + Pi [cytosol] | several | - | ABCA1 | -
(arm) | oleate => pmet_HMR_0262 | extracellular | - | FABP3 or SLC27A1 or SLC27A3 or FABP5 or SLC27A4 or FABP6 | -
(No1) | 4.6296e-05 prot_P05413 [extracellular] + pmet_HMR_0262 [extracellular] => oleate [cytosol] | several | - | FABP3 | -
(No2) | 4.6296e-05 prot_Q6PCB7 [extracellular] + pmet_HMR_0262 [extracellular] => oleate [cytosol] | several | - | SLC27A1 | -
(No3) | 4.6296e-05 prot_Q5K4L6 [extracellular] + pmet_HMR_0262 [extracellular] => oleate [cytosol] | several | - | SLC27A3 | -
(No4) | 4.6296e-05 prot_Q01469 [extracellular] + pmet_HMR_0262 [extracellular] => oleate [cytosol] | several | - | FABP5 | -
(No5) | 4.6296e-05 prot_Q6P1M0 [extracellular] + pmet_HMR_0262 [extracellular] => oleate [cytosol] | several | - | SLC27A4 | -
(No6) | 4.6296e-05 prot_P51161 [extracellular] + pmet_HMR_0262 [extracellular] => oleate [cytosol] | several | - | FABP6 | -
(arm) | Na+ + oleate => pmet_HMR_8940 | extracellular | - | SLC27A1 or SLC27A3 or SLC27A4 | -
(No1) | 4.6296e-05 prot_Q6PCB7 [extracellular] + pmet_HMR_8940 [extracellular] => Na+ [cytosol] + oleate [cytosol] | several | - | SLC27A1 | -
(No2) | 4.6296e-05 prot_Q5K4L6 [extracellular] + pmet_HMR_8940 [extracellular] => Na+ [cytosol] + oleate [cytosol] | several | - | SLC27A3 | -
(No3) | 4.6296e-05 prot_Q6P1M0 [extracellular] + pmet_HMR_8940 [extracellular] => Na+ [cytosol] + oleate [cytosol] | several | - | SLC27A4 | -
Uptake of Octadecenoate (No1) | ATP [cytosol] + CoA [cytosol] + oleate [extracellular] + 4.6296e-05 prot_Q6P1M0 [extracellular] => AMP [cytosol] + oleoyl-CoA [cytosol] + PPi [cytosol] | several | - | SLC27A4 | -
HMR 0281 | ATP [cytosol] + H2O [cytosol] + nonadecylic acid [cytosol] => ADP [cytosol] + H+ [cytosol] + nonadecylic acid [extracellular] + Pi [cytosol] | several | - | ABCA1 | -
(arm) | nonadecylic acid => pmet_HMR_0278 | extracellular | - | FABP3 or SLC27A1 or SLC27A3 or FABP5 or SLC27A4 or FABP6 | -
(No1) | 4.6296e-05 prot_P05413 [extracellular] + pmet_HMR_0278 [extracellular] => nonadecylic acid [cytosol] | several | - | FABP3 | -
(No2) | 4.6296e-05 prot_Q6PCB7 [extracellular] + pmet_HMR_0278 [extracellular] => nonadecylic acid [cytosol] | several | - | SLC27A1 | -
(No3) | 4.6296e-05 prot_Q5K4L6 [extracellular] + pmet_HMR_0278 [extracellular] => nonadecylic acid [cytosol] | several | - | SLC27A3 | -
(No4) | 4.6296e-05 prot_Q01469 [extracellular] + pmet_HMR_0278 [extracellular] => nonadecylic acid [cytosol] | several | - | FABP5 | -
(No5) | 4.6296e-05 prot_Q6P1M0 [extracellular] + pmet_HMR_0278 [extracellular] => nonadecylic acid [cytosol] | several | - | SLC27A4 | -
(No6) | 4.6296e-05 prot_P51161 [extracellular] + pmet_HMR_0278 [extracellular] => nonadecylic acid [cytosol] | several | - | FABP6 | -
HMR 0307 | ATP [cytosol] + H2O [cytosol] + mead acid [cytosol] => ADP [cytosol] + H+ [cytosol] + mead acid [extracellular] + Pi [cytosol] | several | - | ABCA1 | -
(arm) | mead acid => pmet_HMR_0304 | extracellular | - | FABP3 or SLC27A1 or SLC27A3 or FABP5 or SLC27A4 or FABP6 | -
(No1) | 4.6296e-05 prot_P05413 [extracellular] + pmet_HMR_0304 [extracellular] => mead acid [cytosol] | several | - | FABP3 | -
(No2) | 4.6296e-05 prot_Q6PCB7 [extracellular] + pmet_HMR_0304 [extracellular] => mead acid [cytosol] | several | - | SLC27A1 | -
(No3) | 4.6296e-05 prot_Q5K4L6 [extracellular] + pmet_HMR_0304 [extracellular] => mead acid [cytosol] | several | - | SLC27A3 | -
(No4) | 4.6296e-05 prot_Q01469 [extracellular] + pmet_HMR_0304 [extracellular] => mead acid [cytosol] | several | - | FABP5 | -
(No5) | 4.6296e-05 prot_Q6P1M0 [extracellular] + pmet_HMR_0304 [extracellular] => mead acid [cytosol] | several | - | SLC27A4 | -
(No6) | 4.6296e-05 prot_P51161 [extracellular] + pmet_HMR_0304 [extracellular] => mead acid [cytosol] | several | - | FABP6 | -
HMR 0329 | ATP [cytosol] + H2O [cytosol] + tricosanoic acid [cytosol] => ADP [cytosol] + H+ [cytosol] + Pi [cytosol] + tricosanoic acid [extracellular] | several | - | ABCA1 | -
(arm) | tricosanoic acid => pmet_HMR_0326 | extracellular | - | FABP3 or SLC27A1 or SLC27A3 or FABP5 or SLC27A4 or FABP6 | -
(No1) | 4.6296e-05 prot_P05413 [extracellular] + pmet_HMR_0326 [extracellular] => tricosanoic acid [cytosol] | several | - | FABP3 | -
(No2) | 4.6296e-05 prot_Q6PCB7 [extracellular] + pmet_HMR_0326 [extracellular] => tricosanoic acid [cytosol] | several | - | SLC27A1 | -
(No3) | 4.6296e-05 prot_Q5K4L6 [extracellular] + pmet_HMR_0326 [extracellular] => tricosanoic acid [cytosol] | several | - | SLC27A3 | -
(No4) | 4.6296e-05 prot_Q01469 [extracellular] + pmet_HMR_0326 [extracellular] => tricosanoic acid [cytosol] | several | - | FABP5 | -
(No5) | 4.6296e-05 prot_Q6P1M0 [extracellular] + pmet_HMR_0326 [extracellular] => tricosanoic acid [cytosol] | several | - | SLC27A4 | -
(No6) | 4.6296e-05 prot_P51161 [extracellular] + pmet_HMR_0326 [extracellular] => tricosanoic acid [cytosol] | several | - | FABP6 | -
HMR_0339 | ATP [cytosol] + H2O [cytosol] + nervonic acid [cytosol] => ADP [cytosol] + H+ [cytosol] + nervonic acid [extracellular] + Pi [cytosol] | several | - | ABCA1 | -
(arm) | nervonic acid => pmet_HMR_0336 | extracellular | - | FABP3 or SLC27A1 or SLC27A3 or FABP5 or SLC27A4 or FABP6 | -
(No1) | 4.6296e-05 prot_P05413 [extracellular] + pmet_HMR_0336 [extracellular] => nervonic acid [cytosol] | several | - | FABP3 | -
(No2) | 4.6296e-05 prot_Q6PCB7 [extracellular] + pmet_HMR_0336 [extracellular] => nervonic acid [cytosol] | several | - | SLC27A1 | -
(No3) | 4.6296e-05 prot_Q5K4L6 [extracellular] + pmet_HMR_0336 [extracellular] => nervonic acid [cytosol] | several | - | SLC27A3 | -
(No4) | 4.6296e-05 prot_Q01469 [extracellular] + pmet_HMR_0336 [extracellular] => nervonic acid [cytosol] | several | - | FABP5 | -
(No5) | 4.6296e-05 prot_Q6P1M0 [extracellular] + pmet_HMR_0336 [extracellular] => nervonic acid [cytosol] | several | - | SLC27A4 | -
(No6) | 4.6296e-05 prot_P51161 [extracellular] + pmet_HMR_0336 [extracellular] => nervonic acid [cytosol] | several | - | FABP6 | -
(arm) | Na+ + nervonic acid => pmet_HMR_8947 | extracellular | - | SLC27A1 or SLC27A3 or SLC27A4 | -
(No1) | 4.6296e-05 prot_Q6PCB7 [extracellular] + pmet_HMR_8947 [extracellular] => Na+ [cytosol] + nervonic acid [cytosol] | several | - | SLC27A1 | -
(No2) | 4.6296e-05 prot_Q5K4L6 [extracellular] + pmet_HMR_8947 [extracellular] => Na+ [cytosol] + nervonic acid [cytosol] | several | - | SLC27A3 | -
(No3) | 4.6296e-05 prot_Q6P1M0 [extracellular] + pmet_HMR_8947 [extracellular] => Na+ [cytosol] + nervonic acid [cytosol] | several | - | SLC27A4 | -
Transport of 15-Tetracosenoate, Diffusion (arm) | ATP [cytosol] + H2O [cytosol] + nervonic acid [extracellular] => pmet_NRVNCABCt [cytosol] | several | - | SLC27A1 or SLC27A2 or SLC27A3 or SLC27A4 | -
Transport of 15-Tetracosenoate, Diffusion (No1) | 4.6296e-05 prot_Q6PCB7 [extracellular] + pmet_NRVNCABCt [cytosol] => ADP [cytosol] + H+ [cytosol] + nervonic acid [cytosol] + Pi [cytosol] | several | - | SLC27A1 | -
Transport of 15-Tetracosenoate, Diffusion (No2) | 0.0095785 prot_O14975 [extracellular] + pmet_NRVNCABCt [cytosol] => ADP [cytosol] + H+ [cytosol] + nervonic acid [cytosol] + Pi [cytosol] | several | - | SLC27A2 | -
Transport of 15-Tetracosenoate, Diffusion (No3) | 4.6296e-05 prot_Q5K4L6 [extracellular] + pmet_NRVNCABCt [cytosol] => ADP [cytosol] + H+ [cytosol] + nervonic acid [cytosol] + Pi [cytosol] | several | - | SLC27A3 | -
Transport of 15-Tetracosenoate, Diffusion (No4) | 4.6296e-05 prot_Q6P1M0 [extracellular] + pmet_NRVNCABCt [cytosol] => ADP [cytosol] + H+ [cytosol] + nervonic acid [cytosol] + Pi [cytosol] | several | - | SLC27A4 | -
HMR 0347 | ATP [cytosol] + H2O [cytosol] + ximenic acid [cytosol] => ADP [cytosol] + H+ [cytosol] + Pi [cytosol] + ximenic acid [extracellular] | several | - | ABCA1 | -
(arm) | ximenic acid => pmet_HMR_0344 | extracellular | - | FABP3 or SLC27A1 or SLC27A3 or FABP5 or SLC27A4 or FABP6 | -
(No1) | 4.6296e-05 prot_P05413 [extracellular] + pmet_HMR_0344 [extracellular] => ximenic acid [cytosol] | several | - | FABP3 | -
(No2) | 4.6296e-05 prot_Q6PCB7 [extracellular] + pmet_HMR_0344 [extracellular] => ximenic acid [cytosol] | several | - | SLC27A1 | -
(No3) | 4.6296e-05 prot_Q5K4L6 [extracellular] + pmet_HMR_0344 [extracellular] => ximenic acid [cytosol] | several | - | SLC27A3 | -
(No4) | 4.6296e-05 prot_Q01469 [extracellular] + pmet_HMR_0344 [extracellular] => ximenic acid [cytosol] | several | - | FABP5 | -
(No5) | 4.6296e-05 prot_Q6P1M0 [extracellular] + pmet_HMR_0344 [extracellular] => ximenic acid [cytosol] | several | - | SLC27A4 | -
(No6) | 4.6296e-05 prot_P51161 [extracellular] + pmet_HMR_0344 [extracellular] => ximenic acid [cytosol] | several | - | FABP6 | -
HMR_0351 | ATP [cytosol] + H2O [cytosol] + linolenate [cytosol] => ADP [cytosol] + H+ [cytosol] + linolenate [extracellular] + Pi [cytosol] | several | - | ABCA1 | -
(arm) | linolenate => pmet_HMR_0348 | extracellular | - | FABP3 or SLC27A1 or SLC27A3 or FABP5 or SLC27A4 or FABP6 | -
(No1) | 4.6296e-05 prot_P05413 [extracellular] + pmet_HMR_0348 [extracellular] => linolenate [cytosol] | several | - | FABP3 | -
(No2) | 4.6296e-05 prot_Q6PCB7 [extracellular] + pmet_HMR_0348 [extracellular] => linolenate [cytosol] | several | - | SLC27A1 | -
(No3) | 4.6296e-05 prot_Q5K4L6 [extracellular] + pmet_HMR_0348 [extracellular] => linolenate [cytosol] | several | - | SLC27A3 | -
(No4) | 4.6296e-05 prot_Q01469 [extracellular] + pmet_HMR_0348 [extracellular] => linolenate [cytosol] | several | - | FABP5 | -
(No5) | 4.6296e-05 prot_Q6P1M0 [extracellular] + pmet_HMR_0348 [extracellular] => linolenate [cytosol] | several | - | SLC27A4 | -
(No6) | 4.6296e-05 prot_P51161 [extracellular] + pmet_HMR_0348 [extracellular] => linolenate [cytosol] | several | - | FABP6 | -
HMR_0355 | ATP [cytosol] + H2O [cytosol] + stearidonic acid [cytosol] => ADP [cytosol] + H+ [cytosol] + Pi [cytosol] + stearidonic acid [extracellular] | several | - | ABCA1 | -
(arm) | stearidonic acid => pmet_HMR_0352 | extracellular | - | FABP3 or SLC27A1 or SLC27A3 or FABP5 or SLC27A4 or FABP6 | -
(No1) | 4.6296e-05 prot_P05413 [extracellular] + pmet_HMR_0352 [extracellular] => stearidonic acid [cytosol] | several | - | FABP3 | -
(No2) | 4.6296e-05 prot_Q6PCB7 [extracellular] + pmet_HMR_0352 [extracellular] => stearidonic acid [cytosol] | several | - | SLC27A1 | -
(No3) | 4.6296e-05 prot_Q5K4L6 [extracellular] + pmet_HMR_0352 [extracellular] => stearidonic acid [cytosol] | several | - | SLC27A3 | -
(No4) | 4.6296e-05 prot_Q01469 [extracellular] + pmet_HMR_0352 [extracellular] => stearidonic acid [cytosol] | several | - | FABP5 | -
(No5) | 4.6296e-05 prot_Q6P1M0 [extracellular] + pmet_HMR_0352 [extracellular] => stearidonic acid [cytosol] | several | - | SLC27A4 | -
(No6) | 4.6296e-05 prot_P51161 [extracellular] + pmet_HMR_0352 [extracellular] => stearidonic acid [cytosol] | several | - | FABP6 | -
HMR 0359 | ATP [cytosol] + H2O [cytosol] + omega-3-arachidonic acid [cytosol] => ADP [cytosol] + H+ [cytosol] + omega-3-arachidonic acid [extracellular] + Pi [cytosol] | several | - | ABCA1 | -
(arm) | omega-3-arachidonic acid => pmet_HMR_0356 | extracellular | - | FABP3 or SLC27A1 or SLC27A3 or FABP5 or SLC27A4 or FABP6 | -
(No1) | 4.6296e-05 prot_P05413 [extracellular] + pmet_HMR_0356 [extracellular] => omega-3-arachidonic acid [cytosol] | several | - | FABP3 | -
(No2) | 4.6296e-05 prot_Q6PCB7 [extracellular] + pmet_HMR_0356 [extracellular] => omega-3-arachidonic acid [cytosol] | several | - | SLC27A1 | -
(No3) | 4.6296e-05 prot_Q5K4L6 [extracellular] + pmet_HMR_0356 [extracellular] => omega-3-arachidonic acid [cytosol] | several | - | SLC27A3 | -
(No4) | 4.6296e-05 prot_Q01469 [extracellular] + pmet_HMR_0356 [extracellular] => omega-3-arachidonic acid [cytosol] | several | - | FABP5 | -
(No5) | 4.6296e-05 prot_Q6P1M0 [extracellular] + pmet_HMR_0356 [extracellular] => omega-3-arachidonic acid [cytosol] | several | - | SLC27A4 | -
(No6) | 4.6296e-05 prot_P51161 [extracellular] + pmet_HMR_0356 [extracellular] => omega-3-arachidonic acid [cytosol] | several | - | FABP6 | -
HMR_0399 | ATP [cytosol] + H2O [cytosol] + linoleate [cytosol] => ADP [cytosol] + H+ [cytosol] + linoleate [extracellular] + Pi [cytosol] | several | - | ABCA1 | -
(arm) | linoleate => pmet_HMR_0396 | extracellular | - | FABP3 or SLC27A1 or SLC27A3 or FABP5 or SLC27A4 or FABP6 | -
(No1) | 4.6296e-05 prot_P05413 [extracellular] + pmet_HMR_0396 [extracellular] => linoleate [cytosol] | several | - | FABP3 | -
(No2) | 4.6296e-05 prot_Q6PCB7 [extracellular] + pmet_HMR_0396 [extracellular] => linoleate [cytosol] | several | - | SLC27A1 | -
(No3) | 4.6296e-05 prot_Q5K4L6 [extracellular] + pmet_HMR_0396 [extracellular] => linoleate [cytosol] | several | - | SLC27A3 | -
(No4) | 4.6296e-05 prot_Q01469 [extracellular] + pmet_HMR_0396 [extracellular] => linoleate [cytosol] | several | - | FABP5 | -
(No5) | 4.6296e-05 prot_Q6P1M0 [extracellular] + pmet_HMR_0396 [extracellular] => linoleate [cytosol] | several | - | SLC27A4 | -
(No6) | 4.6296e-05 prot_P51161 [extracellular] + pmet_HMR_0396 [extracellular] => linoleate [cytosol] | several | - | FABP6 | -
Uptake of Linoleic Acid (No1) | ATP [cytosol] + CoA [cytosol] + linoleate [extracellular] + 4.6296e-05 prot_Q6P1M0 [extracellular] => AMP [cytosol] + linoleoyl-CoA [cytosol] + PPi [cytosol] | several | - | SLC27A4 | -
HMR_3013 | ATP [cytosol] + H2O [cytosol] + linoleoyl-CoA [cytosol] => ADP [cytosol] + H+ [cytosol] + linoleoyl-CoA [peroxisome] + Pi [cytosol] | several | - | IDH3G or PDZD4 or ABCD1 or SLC6A8 or SSR4 or BCAP31 or PLXNB3 or L1CAM | -
HMR_0476 | ATP [cytosol] + H2O [cytosol] + PC-LD pool [cytosol] => ADP [cytosol] + H+ [cytosol] + PC-LD pool [extracellular] + Pi [cytosol] | several | - | ABCA1 | -
HMR 0770 | glucosylceramide pool [cytosol] => glucosylceramide pool [extracellular] | several | - | GLTP | -
Endocytosis of Glucosylceramide | ATP [lysosome] + glucosylceramide pool [extracellular] + H2O [lysosome] => ADP [lysosome] + glucosylceramide pool [lysosome] + H+ [lysosome] + Pi [lysosome] | several | - | - | -
(reversible) | glucosylceramide pool [extracellular] => glucosylceramide pool [cytosol] | several | - | GLTP | -
HMR_8146 | glucosylceramide pool [cytosol] => glucosylceramide pool [Golgi apparatus] | several | - | CERT1 | -
(reversible) | glucosylceramide pool [Golgi apparatus] => glucosylceramide pool [cytosol] | several | - | CERT1 | -
HMR_0768 | glucosylceramide pool [cytosol] => glucosylceramide pool [endoplasmic reticulum] | several | - | CERT1 | -
HMR_1911 | ATP [cytosol] + cholesterol [cytosol] + H2O [cytosol] => ADP [cytosol] + cholesterol [extracellular] + H+ [cytosol] + Pi [cytosol] | several | - | ABCG1 or ABCA1 | -
HMR_3959 | O2- [cytosol] => O2- [extracellular] | several | - | - | -
(reversible) | O2- [extracellular] => O2- [cytosol] | several | - | - | -
HMR_8414 | O2- [cytosol] => O2- [peroxisome] | several | - | - | -
(reversible) | O2- [peroxisome] => O2- [cytosol] | several | - | - | -
HMR_8412 | O2- [cytosol] => O2- [nucleus] | several | - | - | -
(reversible) | O2- [nucleus] => O2- [cytosol] | several | - | - | -
HMR_4321 | fructose [cytosol] => fructose [extracellular] | several | - | SLC2A11 or SLC2A8 or SLC2A5 | -
(reversible) | fructose [extracellular] => fructose [cytosol] | several | - | SLC2A11 or SLC2A8 or SLC2A5 | -
HMR_4847 | adenine [cytosol] => adenine [extracellular] | several | - | SLC29A2 | -
(reversible) | adenine [extracellular] => adenine [cytosol] | several | - | SLC29A2 | -
HMR_4848 | hypoxanthine [cytosol] => hypoxanthine [extracellular] | several | - | SLC29A2 | -
(reversible) | hypoxanthine [extracellular] => hypoxanthine [cytosol] | several | - | SLC29A2 | -
HMR_4858 | galactose [cytosol] => galactose [extracellular] | several | - | SLC2A3 or SLC2A1 or SLC2A8 or SLC2A10 | -
(reversible) | galactose [extracellular] => galactose [cytosol] | several | - | SLC2A3 or SLC2A1 or SLC2A8 or SLC2A10 | -
HMR_4861 | inositol [cytosol] => inositol [extracellular] | several | - | SLC2A13 | -
HMR_8911 | inositol [extracellular] + Na+ [extracellular] => inositol [cytosol] + Na+ [cytosol] | several | - | SLC5A3 | -
HMR_8912 | inositol [extracellular] + 2 Na+ [extracellular] => inositol [cytosol] + 2 Na+ [cytosol] | several | - | SLC5A3 | -
(reversible) | inositol [extracellular] => inositol [cytosol] | several | - | SLC2A13 | -
HMR_4882 | uracil [cytosol] => uracil [extracellular] | several | - | SLC29A2 | -
(reversible) | uracil [extracellular] => uracil [cytosol] | several | - | SLC29A2 | -
HMR_4947 | UTP [cytosol] => UTP [extracellular] | several | - | - | -
(reversible) | UTP [extracellular] => UTP [cytosol] | several | - | - | -
(arm) | UTP => pmet_HMR_7796 | cytosol | - | (NUP160 and NUP133 and NUP37 and NUP98 and NUP107 and NUP43 and NUP85) or NUP50 or NUP188 or NUP93 or NUP88 or NUP155 or NUP153 or NUP214 or NUP210 or NUP42 or NUP54 or NUP58 or RANBP2 or NUP205 or NUP35 or NUP62CL or NUP62 | -
(No1) | pmet_HMR_7796 [cytosol] + 7.0146e-10 prot_P52948 [extracellular] + 7.0146e-10 prot_P57740 [extracellular] + 7.0146e-10 prot_Q12769 [extracellular] + 7.0146e-10 prot_Q8NFH3 [extracellular] + 7.0146e-10 prot_Q8NFH4 [extracellular] + 7.0146e-10 prot_Q8WUM0 [extracellular] + 7.0146e-10 prot_Q9BW27 [extracellular] => UTP [nucleus] | several | - | NUP160 and NUP133 and NUP37 and NUP98 and NUP107 and NUP43 and NUP85 | -
(reversible) (arm) | UTP => pmet_HMR_7796_REV | nucleus | - | (NUP160 and NUP133 and NUP37 and NUP98 and NUP107 and NUP43 and NUP85) or NUP50 or NUP188 or NUP93 or NUP88 or NUP155 or NUP153 or NUP214 or NUP210 or NUP42 or NUP54 or NUP58 or RANBP2 or NUP205 or NUP35 or NUP62CL or NUP62 | -
(reversible) (No1) | 7.0146e-10 prot_P52948 [extracellular] + 7.0146e-10 prot_P57740 [extracellular] + 7.0146e-10 prot_Q12769 [extracellular] + 7.0146e-10 prot_Q8NFH3 [extracellular] + 7.0146e-10 prot_Q8NFH4 [extracellular] + 7.0146e-10 prot_Q8WUM0 [extracellular] + 7.0146e-10 prot_Q9BW27 [extracellular] + pmet_HMR_7796_REV [nucleus] => UTP [cytosol] | several | - | NUP160 and NUP133 and NUP37 and NUP98 and NUP107 and NUP43 and NUP85 | -
(reversible) (No2) | 7.0146e-10 prot_Q9UKX7 [extracellular] + pmet_HMR_7796_REV [nucleus] => UTP [cytosol] | several | - | NUP50 | -
(reversible) (No3) | 7.0146e-10 prot_Q5SRE5 [extracellular] + pmet_HMR_7796_REV [nucleus] => UTP [cytosol] | several | - | NUP188 | -
(reversible) (No4) | 7.0146e-10 prot_Q8N1F7 [extracellular] + pmet_HMR_7796_REV [nucleus] => UTP [cytosol] | several | - | NUP93 | -
(reversible) (No5) | 7.0146e-10 prot_Q99567 [extracellular] + pmet_HMR_7796_REV [nucleus] => UTP [cytosol] | several | - | NUP88 | -
(reversible) (No6) | 7.0146e-10 prot_O75694 [extracellular] + pmet_HMR_7796_REV [nucleus] => UTP [cytosol] | several | - | NUP155 | -
(reversible) (No7) | 7.0146e-10 prot_P49790 [extracellular] + pmet_HMR_7796_REV [nucleus] => UTP [cytosol] | several | - | NUP153 | -
(reversible) (No8) | 7.0146e-10 prot_P35658 [extracellular] + pmet_HMR_7796_REV [nucleus] => UTP [cytosol] | several | - | NUP214 | -
(reversible) (No9) | 7.0146e-10 prot_Q8TEM1 [extracellular] + pmet_HMR_7796_REV [nucleus] => UTP [cytosol] | several | - | NUP210 | -
(reversible) (No10) | 7.0146e-10 prot_O15504 [extracellular] + pmet_HMR_7796_REV [nucleus] => UTP [cytosol] | several | - | NUP42 | -
(reversible) (No11) | 7.0146e-10 prot_Q7Z3B4 [extracellular] + pmet_HMR_7796_REV [nucleus] => UTP [cytosol] | several | - | NUP54 | -
(reversible) (No12) | 7.0146e-10 prot_Q9BVL2 [extracellular] + pmet_HMR_7796_REV [nucleus] => UTP [cytosol] | several | - | NUP58 | -
(reversible) (No13) | 1.4245e-05 prot_P49792 [extracellular] + pmet_HMR_7796_REV [nucleus] => UTP [cytosol] | several | - | RANBP2 | -
(reversible) (No14) | 7.0146e-10 prot_Q92621 [extracellular] + pmet_HMR_7796_REV [nucleus] => UTP [cytosol] | several | - | NUP205 | -
(reversible) (No15) | 7.0146e-10 prot_Q8NFH5 [extracellular] + pmet_HMR_7796_REV [nucleus] => UTP [cytosol] | several | - | NUP35 | -
(reversible) (No16) | 7.0146e-10 prot_Q9H1M0 [extracellular] + pmet_HMR_7796_REV [nucleus] => UTP [cytosol] | several | - | NUP62CL | -
(reversible) (No17) | 7.0146e-10 prot_P37198 [extracellular] + pmet_HMR_7796_REV [nucleus] => UTP [cytosol] | several | - | NUP62 | -
(No2) | pmet_HMR_7796 [cytosol] + 7.0146e-10 prot_Q9UKX7 [extracellular] => UTP [nucleus] | several | - | NUP50 | -
(No3) | pmet_HMR_7796 [cytosol] + 7.0146e-10 prot_Q5SRE5 [extracellular] => UTP [nucleus] | several | - | NUP188 | -
(No4) | pmet_HMR_7796 [cytosol] + 7.0146e-10 prot_Q8N1F7 [extracellular] => UTP [nucleus] | several | - | NUP93 | -
(No5) | pmet_HMR_7796 [cytosol] + 7.0146e-10 prot_Q99567 [extracellular] => UTP [nucleus] | several | - | NUP88 | -
(No6) | pmet_HMR_7796 [cytosol] + 7.0146e-10 prot_O75694 [extracellular] => UTP [nucleus] | several | - | NUP155 | -
(No7) | pmet_HMR_7796 [cytosol] + 7.0146e-10 prot_P49790 [extracellular] => UTP [nucleus] | several | - | NUP153 | -
(No8) | pmet_HMR_7796 [cytosol] + 7.0146e-10 prot_P35658 [extracellular] => UTP [nucleus] | several | - | NUP214 | -
(No9) | pmet_HMR_7796 [cytosol] + 7.0146e-10 prot_Q8TEM1 [extracellular] => UTP [nucleus] | several | - | NUP210 | -
(No10) | pmet_HMR_7796 [cytosol] + 7.0146e-10 prot_O15504 [extracellular] => UTP [nucleus] | several | - | NUP42 | -
(No11) | pmet_HMR_7796 [cytosol] + 7.0146e-10 prot_Q7Z3B4 [extracellular] => UTP [nucleus] | several | - | NUP54 | -
(No12) | pmet_HMR_7796 [cytosol] + 7.0146e-10 prot_Q9BVL2 [extracellular] => UTP [nucleus] | several | - | NUP58 | -
(No13) | pmet_HMR_7796 [cytosol] + 1.4245e-05 prot_P49792 [extracellular] => UTP [nucleus] | several | - | RANBP2 | -
(No14) | pmet_HMR_7796 [cytosol] + 7.0146e-10 prot_Q92621 [extracellular] => UTP [nucleus] | several | - | NUP205 | -
(No15) | pmet_HMR_7796 [cytosol] + 7.0146e-10 prot_Q8NFH5 [extracellular] => UTP [nucleus] | several | - | NUP35 | -
(No16) | pmet_HMR_7796 [cytosol] + 7.0146e-10 prot_Q9H1M0 [extracellular] => UTP [nucleus] | several | - | NUP62CL | -
(No17) | pmet_HMR_7796 [cytosol] + 7.0146e-10 prot_P37198 [extracellular] => UTP [nucleus] | several | - | NUP62 | -
HMR_4954 | choline [cytosol] => choline [extracellular] | several | - | SLC44A1 or SLC44A2 or SLC44A5 or SLC44A3 or SLC22A5 | -
(reversible) | choline [extracellular] => choline [cytosol] | several | - | SLC44A1 or SLC44A2 or SLC44A5 or SLC44A3 or SLC22A5 | -
HMR_4980 | thymine [cytosol] => thymine [extracellular] | several | - | SLC29A2 | -
(reversible) | thymine [extracellular] => thymine [cytosol] | several | - | SLC29A2 | -
HMR_4979 | thymine [cytosol] => thymine [mitochondria] | several | - | - | -
HMR_4985 | guanine [cytosol] => guanine [extracellular] | several | - | SLC29A2 | -
(reversible) | guanine [extracellular] => guanine [cytosol] | several | - | SLC29A2 | -
HMR_4992 | creatine [cytosol] => creatine [extracellular] | several | - | SLC6A8 | -
HMR_8429 | creatine [extracellular] + 2 Na+ [extracellular] => creatine [cytosol] + 2 Na+ [cytosol] | several | - | SLC6A8 | -
(reversible) | creatine [extracellular] => creatine [cytosol] | several | - | SLC6A8 | -
HMR_4993 | pyridoxine [cytosol] => pyridoxine [extracellular] | several | - | - | -
(reversible) | pyridoxine [extracellular] => pyridoxine [cytosol] | several | - | - | -
HMR_4999 | histamine [cytosol] => histamine [extracellular] | several | - | SLC22A3 | -
(reversible) | histamine [extracellular] => histamine [cytosol] | several | - | SLC22A3 | -
S-Adenosyl-L-Methionine:Histamine N-Tele-Methyltransferase, Extracellular (No1) | histamine + SAM + 5.008e-05 prot_P50135 => H+ + SAH + N-methylhistamine | extracellular | - | HNMT | -
HMR_5000 | ethanol [cytosol] => ethanol [extracellular] | several | - | - | -
(reversible) | ethanol [extracellular] => ethanol [cytosol] | several | - | - | -
HMR_8756 | ethanol [cytosol] => ethanol [peroxisome] | several | - | - | -
(reversible) | ethanol [peroxisome] => ethanol [cytosol] | several | - | - | -
HMR_5003 | cytidine [cytosol] => cytidine [extracellular] | several | - | SLC29A1 or SLC29A2 | -
(reversible) | cytidine [extracellular] => cytidine [cytosol] | several | - | SLC29A1 or SLC29A2 | -
HMR_7723 | cytidine [cytosol] => cytidine [mitochondria] | several | - | SLC29A1 | -
(reversible) | cytidine [mitochondria] => cytidine [cytosol] | several | - | SLC29A1 | -
HMR_7722 | cytidine [cytosol] => cytidine [lysosome] | several | - | SLC29A3 | -
(reversible) | cytidine [lysosome] => cytidine [cytosol] | several | - | SLC29A3 | -
HMR_5008 | deoxyuridine [cytosol] => deoxyuridine [extracellular] | several | - | SLC29A1 or SLC29A2 | -
(reversible) | deoxyuridine [extracellular] => deoxyuridine [cytosol] | several | - | SLC29A1 or SLC29A2 | -
HMR_5010 | pyridoxamine [cytosol] => pyridoxamine [extracellular] | several | - | - | -
(reversible) | pyridoxamine [extracellular] => pyridoxamine [cytosol] | several | - | - | -
HMR_5029 | glucose [cytosol] => glucose [extracellular] | several | - | SLC2A3 or SLC2A1 or SLC2A11 or SLC2A8 or SLC2A5 or SLC2A12 or SLC2A6 or SLC2A10 | -
(reversible) | glucose [extracellular] => glucose [cytosol] | several | - | SLC2A3 or SLC2A1 or SLC2A11 or SLC2A8 or SLC2A5 or SLC2A12 or SLC2A6 or SLC2A10 | -
HMR_7675 | glucose [cytosol] => glucose [Golgi apparatus] | several | - | SLC2A1 | -
(reversible) | glucose [Golgi apparatus] => glucose [cytosol] | several | - | SLC2A1 | -
HMR_5027 | glucose [cytosol] => glucose [endoplasmic reticulum] | several | - | SLC2A1 | -
(reversible) | glucose [endoplasmic reticulum] => glucose [cytosol] | several | - | SLC2A1 | -
HMR_5032 | adenosine [cytosol] => adenosine [extracellular] | several | - | SLC29A1 or SLC29A4 or SLC29A2 | -
Adenosine Transport Cnt3 | adenosine [extracellular] + H+ [extracellular] => adenosine [cytosol] + H+ [cytosol] | several | - | SLC29A4 | -
HMR_5031 | adenosine [cytosol] => adenosine [mitochondria] | several | - | SLC29A1 | -
(reversible) | adenosine [mitochondria] => adenosine [cytosol] | several | - | SLC29A1 | -
HMR_7714 | adenosine [cytosol] => adenosine [lysosome] | several | - | SLC29A3 | -
(reversible) | adenosine [lysosome] => adenosine [cytosol] | several | - | SLC29A3 | -
Adenosine Transport Cnt3 (reversible) | adenosine [cytosol] + H+ [cytosol] => adenosine [extracellular] + H+ [extracellular] | several | - | SLC29A4 | -
(reversible) | adenosine [extracellular] => adenosine [cytosol] | several | - | SLC29A1 or SLC29A4 or SLC29A2 | -
(No1) | adenosine [cytosol] + inosine [extracellular] + 6.6138e-11 prot_P49327 [extracellular] => adenosine [extracellular] + inosine [cytosol] | several | - | FASN | -
(reversible) (No1) | adenosine [extracellular] + inosine [cytosol] + 6.6138e-11 prot_P49327 [extracellular] => adenosine [cytosol] + inosine [extracellular] | several | - | FASN | -
(reversible) | inosine [extracellular] => inosine [cytosol] | several | - | SLC29A1 or SLC29A2 | -
HMR_5042 | inosine [cytosol] => inosine [extracellular] | several | - | SLC29A1 or SLC29A2 | -
HMR_5034 | thymidine [cytosol] => thymidine [extracellular] | several | - | SLC29A1 or SLC29A2 | -
(reversible) | thymidine [extracellular] => thymidine [cytosol] | several | - | SLC29A1 or SLC29A2 | -
HMR_5033 | thymidine [cytosol] => thymidine [mitochondria] | several | - | SLC29A1 | -
(reversible) | thymidine [mitochondria] => thymidine [cytosol] | several | - | SLC29A1 | -
HMR_7726 | thymidine [cytosol] => thymidine [lysosome] | several | - | SLC29A3 | -
(reversible) | thymidine [lysosome] => thymidine [cytosol] | several | - | SLC29A3 | -
HMR_5035 | uridine [cytosol] => uridine [extracellular] | several | - | SLC29A1 or SLC29A2 | -
(reversible) | uridine [extracellular] => uridine [cytosol] | several | - | SLC29A1 or SLC29A2 | -
HMR_7719 | uridine [cytosol] => uridine [mitochondria] | several | - | SLC29A1 | -
(reversible) | uridine [mitochondria] => uridine [cytosol] | several | - | SLC29A1 | -
HMR_7718 | uridine [cytosol] => uridine [lysosome] | several | - | SLC29A3 | -
(reversible) | uridine [lysosome] => uridine [cytosol] | several | - | SLC29A3 | -
HMR_5206 | apoA1 [cytosol] => apoA1 [extracellular] | several | - | - | -
HMR_5204 | apoA1 [extracellular] => apoA1 [lysosome] | several | - | - | -
(reversible) | apoA1 [extracellular] => apoA1 [cytosol] | several | - | - | -
HMR_5219 | prothrombin [cytosol] => prothrombin [extracellular] | several | - | - | -
(reversible) | prothrombin [extracellular] => prothrombin [cytosol] | several | - | - | -
HMR_5296 | methanol [cytosol] => methanol [extracellular] | several | - | - | -
(reversible) | methanol [extracellular] => methanol [cytosol] | several | - | - | -
HMR_8753 | methanol [cytosol] => methanol [lysosome] | several | - | - | -
(reversible) | methanol [lysosome] => methanol [cytosol] | several | - | - | -
HMR_5444 | ATP [cytosol] + H2O [cytosol] + S-glutathionyl-2-4-dinitrobenzene [cytosol] => ADP [cytosol] + H+ [cytosol] + Pi [cytosol] + S-glutathionyl-2-4-dinitrobenzene [extracellular] | several | - | ABCC5 | -
HMR_5445 | ATP [cytosol] + H2O [cytosol] + S-glutathionyl-ethacrynic acid [cytosol] => ADP [cytosol] + H+ [cytosol] + Pi [cytosol] + S-glutathionyl-ethacrynic acid [extracellular] | several | - | ABCC5 | -
HMR_5987 | Fe2+ [extracellular] + H+ [extracellular] => Fe2+ [cytosol] + H+ [cytosol] | several | - | SLC11A2 or SLC40A1 | -
HMR_9197 | Fe2+ [cytosol] => Fe2+ [extracellular] | several | - | SLC40A1 | -
HMR_5420 | Fe2+ [cytosol] => Fe2+ [mitochondria] | several | - | SLC25A37 or SLC25A28 | -
HMR_5989 | H+ [extracellular] + zinc [extracellular] => H+ [cytosol] + zinc [cytosol] | several | - | SLC7A6 or SLC39A14 or SLC11A2 or SLC39A8 or SLC39A6 or SLC39A3 or SLC39A1 or SLC39A4 or SLC39A10 | -
HMR_6370 | zinc [cytosol] => zinc [extracellular] | several | - | SLC30A1 | -
HMR_6059 | H+ [extracellular] + thiamin [extracellular] => H+ [cytosol] + thiamin [cytosol] | several | - | SLC19A2 | -
Thiamine Transport in via Proton Antiport (reversible) | H+ [extracellular] + thiamin [cytosol] => H+ [cytosol] + thiamin [extracellular] | several | - | SLC19A2 | -
Thiamine Transport in via Proton Antiport | H+ [cytosol] + thiamin [extracellular] => H+ [extracellular] + thiamin [cytosol] | several | - | SLC19A2 | -
HMR_6243 | serotonin [cytosol] => serotonin [extracellular] | several | - | SLC29A4 | -
Serotonin Transport by Ent4 | H+ [extracellular] + serotonin [extracellular] => H+ [cytosol] + serotonin [cytosol] | several | - | SLC29A4 | -
Serotonin Transport by Ent4 (reversible) | H+ [cytosol] + serotonin [cytosol] => H+ [extracellular] + serotonin [extracellular] | several | - | SLC29A4 | -
(reversible) | serotonin [extracellular] => serotonin [cytosol] | several | - | SLC29A4 | -
HMR_6247 | prostaglandin F2alpha [extracellular] => prostaglandin F2alpha [cytosol] | several | - | SLCO2A1 | -
HMR_6257 | reverse triiodthyronine [cytosol] => reverse triiodthyronine [extracellular] | several | - | SLCO4A1 | -
(reversible) | reverse triiodthyronine [extracellular] => reverse triiodthyronine [cytosol] | several | - | SLCO4A1 | -
HMR_6266 | prostaglandin D2 [extracellular] => prostaglandin D2 [cytosol] | several | - | SLCO2A1 | -
HMR_6366 | deoxyguanosine [cytosol] => deoxyguanosine [extracellular] | several | - | SLC29A1 or SLC29A2 | -
(reversible) | deoxyguanosine [extracellular] => deoxyguanosine [cytosol] | several | - | SLC29A1 or SLC29A2 | -
HMR_4997 | deoxyguanosine [cytosol] => deoxyguanosine [mitochondria] | several | - | SLC29A1 or SLC29A2 | -
HMR_6367 | deoxyadenosine [cytosol] => deoxyadenosine [extracellular] | several | - | SLC29A1 or SLC29A2 | -
(reversible) | deoxyadenosine [extracellular] => deoxyadenosine [cytosol] | several | - | SLC29A1 or SLC29A2 | -
HMR_6368 | deoxycytidine [cytosol] => deoxycytidine [extracellular] | several | - | SLC29A1 or SLC29A2 | -
(reversible) | deoxycytidine [extracellular] => deoxycytidine [cytosol] | several | - | SLC29A1 or SLC29A2 | -
HMR_8475 | deoxycytidine [cytosol] => deoxycytidine [mitochondria] | several | - | SLC29A1 or SLC29A2 | -
(reversible) | deoxycytidine [mitochondria] => deoxycytidine [cytosol] | several | - | SLC29A1 or SLC29A2 | -
HMR 8476 | deoxycytidine [cytosol] => deoxycytidine [nucleus] | several | - | SLC29A1 or SLC29A2 | -
(reversible) | deoxycytidine [nucleus] => deoxycytidine [cytosol] | several | - | SLC29A1 or SLC29A2 | -
HMR_6392 | ATP [cytosol] + H2O [cytosol] + sulfotaurolithocholate [cytosol] => ADP [cytosol] + H+ [cytosol] + Pi [cytosol] + sulfotaurolithocholate [extracellular] | several | - | ABCC1 | -
HMR_6424 | alpha-tocotrienol [cytosol] => alpha-tocotrienol [extracellular] | several | - | - | -
(reversible) | alpha-tocotrienol [extracellular] => alpha-tocotrienol [cytosol] | several | - | - | -
HMR_6425 | alpha-tocotrienol [cytosol] => alpha-tocotrienol [endoplasmic reticulum] | several | - | - | -
(reversible) | alpha-tocotrienol [endoplasmic reticulum] => alpha-tocotrienol [cytosol] | several | - | - | -
HMR_6462 | gamma-tocopherol [cytosol] => gamma-tocopherol [extracellular] | several | - | - | -
(reversible) | gamma-tocopherol [extracellular] => gamma-tocopherol [cytosol] | several | - | - | -
HMR_6463 | gamma-tocopherol [cytosol] => gamma-tocopherol [endoplasmic reticulum] | several | - | - | -
(reversible) | gamma-tocopherol [endoplasmic reticulum] => gamma-tocopherol [cytosol] | several | - | - | -
HMR_6474 | alpha-tocopherol [cytosol] => alpha-tocopherol [extracellular] | several | - | NPC1L1 and SCARB1 | -

Subsystem: Transport reactions